Thiamine metabolism - Chlamydia trachomatis L2/434/Bu(i)
KEGG pathway ctli00730
Organism: Chlamydia trachomatis L2/434/Bu(i) (Prokaryotes > Bacteria > Chlamydiota > Chlamydia)
Projected from a reference pathway through KEGG orthologs, so not all of it need apply to this organism.
Only part of this genome's gene assignments is listed here.
Class: Metabolism > Metabolism of cofactors and vitamins

Reactions:
  Thiamin diphosphate => Thiamin triphosphate. Thiamin diphosphate + ADP <=> Thiamin triphosphate + AMP (R11319, EC 2.7.4.3). Catalysed by adenylate kinase: CTLINITIAL_02020.
  D-Glyceraldehyde 3-phosphate + Pyruvate => 1-Deoxy-D-xylulose 5-phosphate. Pyruvate + D-Glyceraldehyde 3-phosphate <=> 1-Deoxy-D-xylulose 5-phosphate + CO2 (R05636, EC 2.2.1.7). Catalysed by 1-deoxy-D-xylulose-5-phosphate synthase: CTLINITIAL_03050.
  [Enzyme]-cysteine + L-Cysteine => [Enzyme]-S-sulfanylcysteine. [Enzyme]-cysteine + L-Cysteine <=> [Enzyme]-S-sulfanylcysteine + L-Alanine (R07460, EC 2.8.1.7). Catalysed by cysteine desulfurase: CTLINITIAL_00480, CTLINITIAL_02670.
